One subsystem of filtered-Reactions.tbl (DriesClose/Validation-PaRMMoSaHN), a genome-scale metabolic model of an organism or community that the file does not name: 3 reactions and 2 genes.

1. ATP:L-glutamate 5-phosphotransferase, EC 2.7.2.11
   ATP + L-Glutamate <=> ADP + L-Glutamyl 5-phosphate  (cytosol)
   Genes: KDHFCO_04635
   KEGG R00239; MetaNetX MNXR100277

2. L-glutamate-5-semialdehyde:NADP+ 5-oxidoreductase (phosphorylating), EC 1.2.1.41
   H+ + NADPH + L-Glutamyl 5-phosphate => Phosphate + NADP + L-Glutamate5-semialdehyde  (cytosol)
   Genes: KDHFCO_04640
   KEGG R03313; MetaNetX MNXR99896

3. (S)-4-Amino-5-oxopentanoate:NADP+ 5-oxidoreductase, EC 1.2.1.41
   NADPH + L-Glutamyl 1-phosphate => Phosphate + NADP + L-Glutamate1-semialdehyde  (cytosol)
   Genes: KDHFCO_04640

Genes: KDHFCO_04635, KDHFCO_04640

Subsystem: L-ornithine biosynthesis II